Cardiolipin Biosynthesis CL(16:1(9Z)/20:4(5Z,8Z,11Z,14Z)/16:0/18:1(9Z)) (SMP0285314)

Organism: Mus musculus
Category: Metabolite Pathway / Metabolic

Summary:
Cardiolipin (CL) is an important component of the inner mitochondrial membrane where it constitutes about 20% of the total lipid composition. It is essential for the optimal function of numerous enzymes that are involved in mitochondrial energy metabolism (Wikipedia). Cardiolipin biosynthesis occurs mainly in the mitochondria, but there also exists an alternative synthesis route for CDP-diacylglycerol that takes place in the endoplasmic reticulum. This second route may supplement this pathway. All membrane-localized enzymes are coloured dark green in the image. First, dihydroxyacetone phosphate (or glycerone phosphate) from glycolysis is used by the cytosolic enzyme glycerol-3-phosphate dehydrogenase [NAD(+)] to synthesize sn-glycerol 3-phosphate. Second, the mitochondrial outer membrane enzyme glycerol-3-phosphate acyltransferase esterifies an acyl-group to the sn-1 position of sn-glycerol 3-phosphate to form 1-acyl-sn-glycerol 3-phosphate (lysophosphatidic acid or LPA). Third, the enzyme 1-acyl-sn-glycerol-3-phosphate acyltransferase converts LPA into phosphatidic acid (PA or 1,2-diacyl-sn-glycerol 3-phosphate) by esterifying an acyl-group to the sn-2 position of the glycerol backbone. PA is then transferred to the inner mitochondrial membrane to continue cardiolipin synthesis. Fourth, magnesium-dependent phosphatidate cytidylyltransferase catalyzes the conversion of PA into CDP-diacylglycerol. Fifth, CDP-diacylglycerol--glycerol-3-phosphate 3-phosphatidyltransferase synthesizes phosphatidylglycerophosphate (PGP). Sixth, phosphatidylglycerophosphatase and protein-tyrosine phosphatase dephosphorylates PGP to form phosphatidylglycerol (PG). Last, cardiolipin synthase catalyzes the synthesis of cardiolipin by transferring a phosphatidyl group from a second CDP-diacylglycerol to PG. It requires a divalent metal cation cofactor.

Reactions among these elements:
1. Dihydroxyacetone phosphate + NADH => Glycerol 3-phosphate + NAD; enzyme: Glycerol-3-phosphate dehydrogenase [NAD(+)], cytoplasmic (Gpd1)
2. LysoPA(16:1(9Z)/0:0) + Arachidonyl-CoA => PA(16:1(9Z)/20:4(5Z,8Z,11Z,14Z)) + Coenzyme A; enzyme: 1-Acyl-sn-glycerol-3-phosphate acyltransferase epsilon (Agpat5)
3. Cytidine triphosphate + PA(16:1(9Z)/20:4(5Z,8Z,11Z,14Z)) => Pyrophosphate + CDP-DG(16:1(9Z)/20:4(5Z,8Z,11Z,14Z)); enzyme: Phosphatidate cytidylyltransferase 2 (Cds2)
4. CDP-DG(16:1(9Z)/20:4(5Z,8Z,11Z,14Z)) + Glycerol 3-phosphate => PGP(16:1(9Z)/20:4(5Z,8Z,11Z,14Z)) + Cytidine monophosphate; enzyme: CDP-diacylglycerol--glycerol-3-phosphate 3-phosphatidyltransferase, mitochondrial (Pgs1)

Proteins:
Glycerol-3-phosphate dehydrogenase [NAD(+)], cytoplasmic (Gpd1, P13707); Glycerol-3-phosphate dehydrogenase [NAD(+)], cytoplasmic (Gpd1, Q5DTS5); 1-Acyl-sn-glycerol-3-phosphate acyltransferase epsilon (Agpat5, Q9D1E8); 1-acyl-sn-glycerol-3-phosphate acyltransferase epsilon (Agpat5, Q8CGN6); Phosphatidate cytidylyltransferase 2 (Cds2, Q99L43); Phosphatidate cytidylyltransferase 2 (Cds2, Q6NSU1); CDP-diacylglycerol--glycerol-3-phosphate 3-phosphatidyltransferase, mitochondrial (Pgs1, Q8BHF7); CDP-diacylglycerol--glycerol-3-phosphate 3-phosphatidyltransferase, mitochondrial (Pgs1, Q8R4R7); Phosphatidylglycerophosphatase and protein-tyrosine phosphatase 1 (Ptpmt1, Q66GT5); Phosphatidylglycerophosphatase and protein-tyrosine phosphatase 1 (Ptpmt1, Q9D622); Glycerol-3-phosphate acyltransferase; Cardiolipin synthase

Genes in the diagram:
Gpam, Crls1

Metabolites:
Arachidonyl-CoA; CDP-DG(16:0/18:1(9Z)); CDP-DG(16:1(9Z)/20:4(5Z,8Z,11Z,14Z)); Coenzyme A; Cytidine monophosphate; Cytidine triphosphate; Dihydroxyacetone phosphate; Glycerol 3-phosphate; Hydrogen Ion; LysoPA(16:1(9Z)/0:0); NAD; NADH; PA(16:1(9Z)/20:4(5Z,8Z,11Z,14Z)); PG(16:0/16:0); PGP(16:1(9Z)/20:4(5Z,8Z,11Z,14Z)); Phosphate; Pyrophosphate; Water

References:
PMID 3027100, PMID 3755721, PMID 3015943, PMID 1721057, PMID 16682971, PMID 16141072